A KEGG organism pathway
Organism: Brevibacterium sp. BDJS002 (Prokaryotes > Bacteria > Actinomycetota > Brevibacterium)
Derived from the reference map by orthology, which does not show that the pathway is active here.
Only part of this genome's gene assignments is listed here.

[Reaction sequence 1 (genes listed for only part of it)]
1. 5-Phospho-alpha-D-ribose 1-diphosphate => 1-(5-Phospho-D-ribosyl)-ATP. 1-(5-Phospho-D-ribosyl)-ATP + Diphosphate <=> ATP + 5-Phospho-alpha-D-ribose 1-diphosphate (R01071, EC 2.4.2.17). Catalysed by ATP phosphoribosyltransferase: hisG (PGC08_11130).
2. 1-(5-Phospho-D-ribosyl)-ATP => Phosphoribosyl-AMP. Reaction R04035.
3. Phosphoribosyl-AMP => 5-(5-Phospho-D-ribosylaminoformimino)-1-(5-phosphoribosyl)-imidazole-4-carboxamide. Phosphoribosyl-AMP + H2O <=> 5-(5-Phospho-D-ribosylaminoformimino)-1-(5-phosphoribosyl)-imidazole-4-carboxamide (R04037, EC 3.5.4.19). Catalysed by phosphoribosyl-AMP cyclohydrolase: hisI (PGC08_11105).
4. 5-(5-Phospho-D-ribosylaminoformimino)-1-(5-phosphoribosyl)-imidazole-4-carboxamide <=> N-(5'-Phospho-D-1'-ribulosylformimino)-5-amino-1-(5''-phospho-D-ribosyl)-4-imidazolecarboxamide (R04640, EC 5.3.1.16). Catalysed by phosphoribosyl isomerase A: priA (PGC08_12630).
5. N-(5'-Phospho-D-1'-ribulosylformimino)-5-amino-1-(5''-phospho-D-ribosyl)-4-imidazolecarboxamide => D-erythro-1-(Imidazol-4-yl)glycerol 3-phosphate. N-(5'-Phospho-D-1'-ribulosylformimino)-5-amino-1-(5''-phospho-D-ribosyl)-4-imidazolecarboxamide + L-Glutamine <=> D-erythro-1-(Imidazol-4-yl)glycerol 3-phosphate + 1-(5'-Phosphoribosyl)-5-amino-4-imidazolecarboxamide + L-Glutamate (R04558, EC 4.3.2.10). Catalysed by imidazole glycerol-phosphate synthase subunit HisF: hisF (PGC08_11110); imidazole glycerol-phosphate synthase subunit HisH: hisH (PGC08_12635).
6. D-erythro-1-(Imidazol-4-yl)glycerol 3-phosphate => 3-(Imidazol-4-yl)-2-oxopropyl phosphate. D-erythro-1-(Imidazol-4-yl)glycerol 3-phosphate <=> 3-(Imidazol-4-yl)-2-oxopropyl phosphate + H2O (R03457, EC 4.2.1.19). Catalysed by imidazoleglycerol-phosphate dehydratase: hisB (PGC08_12645).
7. 3-(Imidazol-4-yl)-2-oxopropyl phosphate => L-Histidinol phosphate. Reaction R03243.
8. L-Histidinol phosphate => L-Histidinol. L-Histidinol phosphate + H2O <=> L-Histidinol + Orthophosphate (R03013, EC 3.1.3.15). Catalysed by histidinol-phosphatase: hisN (PGC08_08930).
9. L-Histidinol => L-Histidinal. L-Histidinol + NAD+ <=> L-Histidinal + NADH + H+ (R03012, EC 1.1.1.23). Catalysed by histidinol dehydrogenase: hisD (PGC08_11860).
10. L-Histidinal => L-Histidine. L-Histidinal + H2O + NAD+ <=> L-Histidine + NADH + H+ (R01163, EC 1.1.1.23). Catalysed by histidinol dehydrogenase: hisD.

[Reaction sequence 2 (genes listed for only part of it)]
1. L-Aspartate => 4-Phospho-L-aspartate. Reaction R00480.
2. 4-Phospho-L-aspartate => L-Aspartate 4-semialdehyde. Reaction R02291.
3. L-Aspartate 4-semialdehyde => (2S,4S)-4-Hydroxy-2,3,4,5-tetrahydrodipicolinate. Reaction R10147.
4. (2S,4S)-4-Hydroxy-2,3,4,5-tetrahydrodipicolinate => 2,3,4,5-Tetrahydrodipicolinate. 2,3,4,5-Tetrahydrodipicolinate + NAD+ + H2O <=> (2S,4S)-4-Hydroxy-2,3,4,5-tetrahydrodipicolinate + NADH + H+ (R04198, EC 1.17.1.8). Catalysed by 4-hydroxy-tetrahydrodipicolinate reductase: dapB (PGC08_12810). Alternatively: 2,3,4,5-Tetrahydrodipicolinate + NADP+ + H2O <=> (2S,4S)-4-Hydroxy-2,3,4,5-tetrahydrodipicolinate + NADPH + H+ (R04199, EC 1.17.1.8). Catalysed by 4-hydroxy-tetrahydrodipicolinate reductase: dapB.
5. 2,3,4,5-Tetrahydrodipicolinate => N-Succinyl-2-L-amino-6-oxoheptanedioate. Succinyl-CoA + 2,3,4,5-Tetrahydrodipicolinate + H2O <=> CoA + N-Succinyl-2-L-amino-6-oxoheptanedioate (R04365, EC 2.3.1.117). Catalysed by 2,3,4,5-tetrahydropyridine-2,6-dicarboxylate N-succinyltransferase: dapD (PGC08_08740).
6. N-Succinyl-2-L-amino-6-oxoheptanedioate => N-Succinyl-LL-2,6-diaminoheptanedioate. N-Succinyl-LL-2,6-diaminoheptanedioate + 2-Oxoglutarate <=> N-Succinyl-2-L-amino-6-oxoheptanedioate + L-Glutamate (R04475, EC 2.6.1.17). Catalysed by N-succinyldiaminopimelate aminotransferase: PGC08_08925.
7. N-Succinyl-LL-2,6-diaminoheptanedioate => LL-2,6-Diaminoheptanedioate. N-Succinyl-LL-2,6-diaminoheptanedioate + H2O <=> Succinate + LL-2,6-Diaminoheptanedioate (R02734, EC 3.5.1.18). Catalysed by succinyl-diaminopimelate desuccinylase: dapE (PGC08_08745).
8. LL-2,6-Diaminoheptanedioate <=> meso-2,6-Diaminoheptanedioate (R02735, EC 5.1.1.7). Catalysed by diaminopimelate epimerase: dapF (PGC08_12680).
9. meso-2,6-Diaminoheptanedioate => L-Lysine. Reaction R00451.

[Reaction sequence 3 (genes listed for only part of it)]
1. L-Glutamate => N-Acetyl-L-glutamate. Acetyl-CoA + L-Glutamate <=> CoA + N-Acetyl-L-glutamate (R00259, EC 2.3.1.1). Catalysed by glutamate N-acetyltransferase / amino-acid N-acetyltransferase: argJ (PGC08_12330); N-acetylglutamate synthase: PGC08_08720.
2. N-Acetyl-L-glutamate => N-Acetyl-L-glutamate 5-phosphate. ATP + N-Acetyl-L-glutamate <=> ADP + N-Acetyl-L-glutamate 5-phosphate (R02649, EC 2.7.2.8). Catalysed by acetylglutamate kinase: argB (PGC08_12325).
3. N-Acetyl-L-glutamate 5-phosphate => N-Acetyl-L-glutamate 5-semialdehyde. N-Acetyl-L-glutamate 5-semialdehyde + Orthophosphate + NADP+ <=> N-Acetyl-L-glutamate 5-phosphate + NADPH + H+ (R03443, EC 1.2.1.38). Catalysed by N-acetyl-gamma-glutamyl-phosphate reductase: argC (PGC08_12335).
4. N-Acetyl-L-glutamate 5-semialdehyde => N-Acetylornithine. Reaction R02283.
5. N-Acetylornithine => L-Ornithine. N-Acetylornithine + H2O <=> Acetate + L-Ornithine (R00669, EC 3.5.1.16). Catalysed by acetylornithine deacetylase: argE (PGC08_19235). Alternatively: N-Acetylornithine + L-Glutamate <=> L-Ornithine + N-Acetyl-L-glutamate (R02282, EC 2.3.1.35). Catalysed by glutamate N-acetyltransferase / amino-acid N-acetyltransferase: argJ.

[Reaction sequence 4]
1. D-Fructose 6-phosphate + D-Glyceraldehyde 3-phosphate <=> D-Erythrose 4-phosphate + D-Xylulose 5-phosphate (R01067, EC 2.2.1.1). Catalysed by transketolase: tkt (PGC08_10930).
2. D-Erythrose 4-phosphate + D-Fructose 6-phosphate <=> Sedoheptulose 7-phosphate + D-Glyceraldehyde 3-phosphate. Sedoheptulose 7-phosphate + D-Glyceraldehyde 3-phosphate <=> D-Erythrose 4-phosphate + D-Fructose 6-phosphate (R08575, EC 2.2.1.2). Catalysed by transaldolase: tal (PGC08_10935).
3. Sedoheptulose 7-phosphate + D-Glyceraldehyde 3-phosphate <=> D-Ribose 5-phosphate + D-Xylulose 5-phosphate (R01641, EC 2.2.1.1). Catalysed by transketolase: tkt.
4. D-Xylulose 5-phosphate <=> D-Ribulose 5-phosphate. D-Ribulose 5-phosphate <=> D-Xylulose 5-phosphate (R01529, EC 5.1.3.1). Catalysed by ribulose-phosphate 3-epimerase: rpe (PGC08_11145).
5. D-Ribulose 5-phosphate <=> D-Ribose 5-phosphate. D-Ribose 5-phosphate <=> D-Ribulose 5-phosphate (R01056, EC 5.3.1.6). Catalysed by ribose 5-phosphate isomerase B: PGC08_01260.

[Reaction sequence 5]
1. 3-Phospho-D-glycerate <=> 3-Phosphonooxypyruvate. 3-Phospho-D-glycerate + NAD+ <=> 3-Phosphonooxypyruvate + NADH + H+ (R01513, EC 1.1.1.95). Catalysed by D-3-phosphoglycerate dehydrogenase / 2-oxoglutarate reductase: serA (PGC08_13470).
2. 3-Phosphonooxypyruvate <=> O-Phospho-L-serine. O-Phospho-L-serine + 2-Oxoglutarate <=> 3-Phosphonooxypyruvate + L-Glutamate (R04173, EC 2.6.1.52). Catalysed by phosphoserine aminotransferase: serC (PGC08_16045).
3. O-Phospho-L-serine => L-Serine. O-Phospho-L-serine + H2O <=> L-Serine + Orthophosphate (R00582, EC 3.1.3.3). Catalysed by phosphoserine phosphatase: serB (PGC08_10820).

[Reaction sequence 6]
1. Carbamoyl phosphate + L-Ornithine => L-Citrulline. Carbamoyl phosphate + L-Ornithine <=> Orthophosphate + L-Citrulline (R01398, EC 2.1.3.3). Catalysed by ornithine carbamoyltransferase: argF (PGC08_12315).
2. L-Citrulline + L-Aspartate => N-(L-Arginino)succinate. ATP + L-Citrulline + L-Aspartate <=> AMP + Diphosphate + N-(L-Arginino)succinate (R01954, EC 6.3.4.5). Catalysed by argininosuccinate synthase: argG (PGC08_16985).
3. N-(L-Arginino)succinate => L-Arginine + Fumarate. N-(L-Arginino)succinate <=> Fumarate + L-Arginine (R01086, EC 4.3.2.1). Catalysed by argininosuccinate lyase: argH (PGC08_12305).

[Reaction sequence 7]
1. L-Serine => O-Acetyl-L-serine. L-Serine + Acetyl-CoA <=> O-Acetyl-L-serine + CoA (R00586, EC 2.3.1.30). Catalysed by serine O-acetyltransferase: cysE (PGC08_13555).
2. O-Acetyl-L-serine + Hydrogen sulfide => L-Cysteine. O-Acetyl-L-serine + Hydrogen sulfide <=> L-Cysteine + Acetate (R00897, EC 2.5.1.47). Catalysed by cysteine synthase: PGC08_01010, cysK (PGC08_13560).

[Reaction sequence 8 (genes listed for only part of it)]
1. L-Glutamate => L-Glutamyl 5-phosphate. ATP + L-Glutamate <=> ADP + L-Glutamyl 5-phosphate (R00239, EC 2.7.2.11). Catalysed by glutamate 5-kinase: proB (PGC08_09350).
2. L-Glutamyl 5-phosphate => L-Glutamate 5-semialdehyde. L-Glutamate 5-semialdehyde + Orthophosphate + NADP+ <=> L-Glutamyl 5-phosphate + NADPH + H+ (R03313, EC 1.2.1.41). Catalysed by glutamate-5-semialdehyde dehydrogenase: PGC08_09355.
3. L-Glutamate 5-semialdehyde => (S)-1-Pyrroline-5-carboxylate. L-Glutamate 5-semialdehyde <=> (S)-1-Pyrroline-5-carboxylate + H2O (R03314). Non-enzymatic.
4. (S)-1-Pyrroline-5-carboxylate => L-Proline. Reaction R01251.

[Reaction sequence 9 (genes listed for only part of it)]
1. Pyruvate => (S)-2-Acetolactate. (S)-2-Acetolactate + CO2 <=> 2 Pyruvate (R00226, EC 2.2.1.6). Catalysed by acetolactate synthase I/II/III large subunit: PGC08_19030; acetolactate synthase I/III small subunit: ilvN (PGC08_13485).
2. (S)-2-Acetolactate <=> 3-Hydroxy-3-methyl-2-oxobutanoic acid (R05071, EC 1.1.1.86). Catalysed by ketol-acid reductoisomerase: ilvC (PGC08_13480).
3. 3-Hydroxy-3-methyl-2-oxobutanoic acid => (R)-2,3-Dihydroxy-3-methylbutanoate. (R)-2,3-Dihydroxy-3-methylbutanoate + NADP+ <=> 3-Hydroxy-3-methyl-2-oxobutanoic acid + NADPH + H+ (R04440, EC 1.1.1.86). Catalysed by ketol-acid reductoisomerase: ilvC.
* Alternative to steps 2-3: (S)-2-Acetolactate => (R)-2,3-Dihydroxy-3-methylbutanoate. (R)-2,3-Dihydroxy-3-methylbutanoate + NADP+ <=> (S)-2-Acetolactate + NADPH + H+ (R04439, EC 1.1.1.86). Catalysed by ketol-acid reductoisomerase: ilvC.
4. (R)-2,3-Dihydroxy-3-methylbutanoate => 3-Methyl-2-oxobutanoic acid. (R)-2,3-Dihydroxy-3-methylbutanoate <=> 3-Methyl-2-oxobutanoic acid + H2O (R04441, EC 4.2.1.9). Catalysed by dihydroxy-acid dehydratase: ilvD (PGC08_13530).
5. 3-Methyl-2-oxobutanoic acid <=> L-Valine. Reaction R01214.
6. New starting compound: 2-Oxobutanoate => (S)-2-Aceto-2-hydroxybutanoate. Pyruvate + 2-Oxobutanoate <=> (S)-2-Aceto-2-hydroxybutanoate + CO2 (R08648, EC 2.2.1.6). Catalysed by acetolactate synthase I/II/III large subunit: PGC08_19030; acetolactate synthase I/III small subunit: ilvN.
7. (S)-2-Aceto-2-hydroxybutanoate <=> (R)-3-Hydroxy-3-methyl-2-oxopentanoate (R05069, EC 1.1.1.86). Catalysed by ketol-acid reductoisomerase: ilvC.
8. (R)-3-Hydroxy-3-methyl-2-oxopentanoate => (R)-2,3-Dihydroxy-3-methylpentanoate. (R)-2,3-Dihydroxy-3-methylpentanoate + NADP+ <=> (R)-3-Hydroxy-3-methyl-2-oxopentanoate + NADPH + H+ (R05068, EC 1.1.1.86). Catalysed by ketol-acid reductoisomerase: ilvC.
9. (R)-2,3-Dihydroxy-3-methylpentanoate => (S)-3-Methyl-2-oxopentanoic acid. (R)-2,3-Dihydroxy-3-methylpentanoate <=> (S)-3-Methyl-2-oxopentanoic acid + H2O (R05070, EC 4.2.1.9). Catalysed by dihydroxy-acid dehydratase: ilvD.
10. (S)-3-Methyl-2-oxopentanoic acid <=> L-Isoleucine. Reaction R02199.

[Reaction sequence 10 (genes listed for only part of it)]
1. Phosphoenolpyruvate + D-Erythrose 4-phosphate => 2-Dehydro-3-deoxy-D-arabino-heptonate 7-phosphate. Phosphoenolpyruvate + D-Erythrose 4-phosphate + H2O <=> 2-Dehydro-3-deoxy-D-arabino-heptonate 7-phosphate + Orthophosphate (R01826, EC 2.5.1.54). Catalysed by 3-deoxy-7-phosphoheptulonate synthase: PGC08_12015.
2. 2-Dehydro-3-deoxy-D-arabino-heptonate 7-phosphate => 3-Dehydroquinate. 2-Dehydro-3-deoxy-D-arabino-heptonate 7-phosphate <=> 3-Dehydroquinate + Orthophosphate (R03083, EC 4.2.3.4). Catalysed by 3-dehydroquinate synthase: aroB (PGC08_11240).
3. 3-Dehydroquinate => 3-Dehydroshikimate. 3-Dehydroquinate <=> 3-Dehydroshikimate + H2O (R03084, EC 4.2.1.10). Catalysed by 3-dehydroquinate dehydratase II: aroQ (PGC08_16900).
4. 3-Dehydroshikimate => Shikimate. Reaction R02413.
5. Shikimate => Shikimate 3-phosphate. ATP + Shikimate <=> ADP + Shikimate 3-phosphate (R02412, EC 2.7.1.71). Catalysed by shikimate kinase: PGC08_11245.
6. Shikimate 3-phosphate => 5-O-(1-Carboxyvinyl)-3-phosphoshikimate. Phosphoenolpyruvate + Shikimate 3-phosphate <=> Orthophosphate + 5-O-(1-Carboxyvinyl)-3-phosphoshikimate (R03460, EC 2.5.1.19). Catalysed by 3-phosphoshikimate 1-carboxyvinyltransferase: aroA (PGC08_08940).
7. 5-O-(1-Carboxyvinyl)-3-phosphoshikimate => Chorismate. 5-O-(1-Carboxyvinyl)-3-phosphoshikimate <=> Chorismate + Orthophosphate (R01714, EC 4.2.3.5). Catalysed by chorismate synthase: aroC (PGC08_11250).

[Further reactions]
* L-Homoserine => O-Succinyl-L-homoserine. Succinyl-CoA + L-Homoserine <=> CoA + O-Succinyl-L-homoserine (R01777, EC 2.3.1.46). Catalysed by homoserine O-acetyltransferase/O-succinyltransferase: PGC08_10580.
* L-Homoserine => O-Phospho-L-homoserine. ATP + L-Homoserine <=> ADP + O-Phospho-L-homoserine (R01771, EC 2.7.1.39). Catalysed by homoserine kinase: thrB (PGC08_09030).
* N-Acetyl-L-citrulline => L-Citrulline. N-Acetyl-L-citrulline + H2O <=> Acetate + L-Citrulline (R09107, EC 3.5.1.16). Catalysed by acetylornithine deacetylase: argE.
* D-Glyceraldehyde 3-phosphate <=> 3-Phospho-D-glyceroyl phosphate. D-Glyceraldehyde 3-phosphate + Orthophosphate + NAD+ <=> 3-Phospho-D-glyceroyl phosphate + NADH + H+ (R01061, EC 1.2.1.12). Catalysed by glyceraldehyde 3-phosphate dehydrogenase (phosphorylating): gap (PGC08_10960), gap (PGC08_16925).
* 2-Phospho-D-glycerate <=> Phosphoenolpyruvate. 2-Phospho-D-glycerate <=> Phosphoenolpyruvate + H2O (R00658, EC 4.2.1.11). Catalysed by enolase 1/2/3: eno (PGC08_06735).
* Phosphoenolpyruvate => Pyruvate. ATP + Pyruvate <=> ADP + Phosphoenolpyruvate (R00200, EC 2.7.1.40). Catalysed by pyruvate kinase: pyk (PGC08_11055).
* L-Methionine => S-Adenosyl-L-methionine. Orthophosphate + Diphosphate + S-Adenosyl-L-methionine <=> ATP + L-Methionine + H2O (R00177, EC 2.5.1.6). Catalysed by S-adenosylmethionine synthetase: metK (PGC08_11170).
* Chorismate => Anthranilate. Chorismate + Ammonia <=> Anthranilate + Pyruvate + H2O (R00985, EC 4.1.3.27). Catalysed by anthranilate synthase component I: trpE (PGC08_11100).
* Chorismate => Anthranilate. Chorismate + L-Glutamine <=> Anthranilate + Pyruvate + L-Glutamate (R00986, EC 4.1.3.27). Catalysed by anthranilate synthase component I: trpE.
* N-(5-Phospho-D-ribosyl)anthranilate <=> 1-(2-Carboxyphenylamino)-1-deoxy-D-ribulose 5-phosphate (R03509, EC 5.3.1.24). Catalysed by phosphoribosyl isomerase A: priA.
* 1-(2-Carboxyphenylamino)-1-deoxy-D-ribulose 5-phosphate => Indoleglycerol phosphate. 1-(2-Carboxyphenylamino)-1-deoxy-D-ribulose 5-phosphate <=> Indoleglycerol phosphate + CO2 + H2O (R03508, EC 4.1.1.48). Catalysed by indole-3-glycerol phosphate synthase: trpC (PGC08_11085).
* Indoleglycerol phosphate => L-Tryptophan. L-Serine + Indoleglycerol phosphate <=> L-Tryptophan + D-Glyceraldehyde 3-phosphate + H2O (R02722, EC 4.2.1.20). Catalysed by tryptophan synthase alpha chain: trpA (PGC08_11075).
* O-Phospho-L-homoserine => L-Threonine. O-Phospho-L-homoserine + H2O <=> L-Threonine + Orthophosphate (R01466, EC 4.2.3.1). Catalysed by threonine synthase: thrC (PGC08_09025).
* (R)-2-Methylmalate => 2-Methylmaleate. (R)-2-Methylmalate <=> 2-Methylmaleate + H2O (R03896, EC 4.2.1.35). Catalysed by 3-isopropylmalate/(R)-2-methylmalate dehydratase large subunit: leuC (PGC08_13315); 3-isopropylmalate/(R)-2-methylmalate dehydratase small subunit: leuD (PGC08_13310).
* 2-Methylmaleate => D-erythro-3-Methylmalate. 2-Methylmaleate + H2O <=> D-erythro-3-Methylmalate (R03898, EC 4.2.1.35). Catalysed by 3-isopropylmalate/(R)-2-methylmalate dehydratase large subunit: leuC; 3-isopropylmalate/(R)-2-methylmalate dehydratase small subunit: leuD.
* Prephenate => Phenylpyruvate. Prephenate <=> Phenylpyruvate + H2O + CO2 (R01373, EC 4.2.1.51). Catalysed by prephenate dehydratase: pheA (PGC08_17915).
* Oxaloacetate + Acetyl-CoA => Citrate. Citrate + CoA <=> Acetyl-CoA + H2O + Oxaloacetate (R00351, EC 2.3.3.5). Catalysed by 2-methylcitrate synthase: PGC08_05565.
* L-Arogenate => L-Phenylalanine. L-Arogenate <=> L-Phenylalanine + H2O + CO2 (R00691, EC 4.2.1.51). Catalysed by prephenate dehydratase: pheA.
* 3-Methyl-2-oxobutanoic acid => alpha-Isopropylmalate. alpha-Isopropylmalate + CoA <=> Acetyl-CoA + 3-Methyl-2-oxobutanoic acid + H2O (R01213, EC 2.3.3.13). Catalysed by 2-isopropylmalate synthase: leuA (PGC08_11640).
* alpha-Isopropylmalate => (2R,3S)-3-Isopropylmalate. (2R,3S)-3-Isopropylmalate <=> alpha-Isopropylmalate (R10170, EC 4.2.1.33). Catalysed by 3-isopropylmalate/(R)-2-methylmalate dehydratase large subunit: leuC; 3-isopropylmalate/(R)-2-methylmalate dehydratase small subunit: leuD.
* L-Glutamate => L-Glutamine. ATP + L-Glutamate + Ammonia <=> ADP + Orthophosphate + L-Glutamine (R00253, EC 6.3.1.2). Catalysed by glutamine synthetase: PGC08_03825.
* L-Glutamine => L-Glutamate. 2 L-Glutamate + NADP+ <=> L-Glutamine + 2-Oxoglutarate + NADPH + H+ (R00114, EC 1.4.1.13). Catalysed by glutamate synthase (NADPH) large chain: gltB (PGC08_11065).
* O-Phospho-L-serine => L-Cysteine. O-Phospho-L-serine + Hydrogen sulfide <=> L-Cysteine + Orthophosphate (R07274, EC 2.5.1.47). Catalysed by cysteine synthase: PGC08_01010, cysK.
* L-Histidinol => L-Histidine. L-Histidinol + 2 NAD+ + H2O <=> L-Histidine + 2 NADH + 2 H+ (R01158, EC 1.1.1.23). Catalysed by histidinol dehydrogenase: hisD.

This pathway is Biosynthesis of amino acids - Brevibacterium sp. BDJS002.
KEGG pathway breb01230
Class: Pathway map

[Modules complete in this genome]
* Serine biosynthesis, glycerate-3P => serine (M00020)
* Cysteine biosynthesis, serine => cysteine (M00021)
* Histidine biosynthesis, PRPP => histidine (M00026)
* Ornithine biosynthesis, glutamate => ornithine (M00028)
* Citrate cycle, first carbon oxidation, oxaloacetate => 2-oxoglutarate (M00010)
* Glycolysis, core module involving three-carbon compounds (M00002)
* Pentose phosphate pathway, non-oxidative phase, fructose-6P => ribose-5P (M00007)
* Proline biosynthesis, glutamate => proline (M00015)
* Lysine biosynthesis, succinyl-DAP pathway, aspartate => lysine (M00016)
* Leucine biosynthesis, 2-oxoisovalerate => 2-oxoisocaproate (M00432)
* Arginine biosynthesis, ornithine => arginine (M00844)
